Pathway: O-Antigen repeat unit biosynthesis - Shewanella putrefaciens 200
KEGG pathway shp00542
Organism: Shewanella putrefaciens 200 (Prokaryotes > Bacteria > other Gammaproteobacteria > Shewanella)
Genes are placed on KEGG's reference pathway by orthology. The organism may not use every step.
Class: Metabolism > Glycan biosynthesis and metabolism

O-antigen is a repetitive glycan polymer synthesized as the most variable part in the lipopolysaccharide (LPS) biosynthesis (map00541). Structural diversity of O-antigen repeat units results from genetic diversity as summarized here for completely sequenced Escherichia coli genomes, many of which are for pathogenic strains.

Genes:
  Sput200_2685: undecaprenyl-phosphate alpha-N-acetylglucosaminyl 1-phosphatetransferase [K02851; EC 2.7.8.33, 2.7.8.35]
  Sput200_2684: undecaprenyl-phosphate alpha-N-acetylglucosaminyl 1-phosphatetransferase [K02851; EC 2.7.8.33, 2.7.8.35]
